Skeletal Muscle ['T3(81363)'] (ACabbia/tissueModels-distance): Cysteine Metabolism
Organism: an organism or community that the file does not name
17 reactions and 13 genes.
The model file names no subsystems; reactions are grouped by the subsystem or pathway that their identifiers have in BiGG, VMH, KEGG or MetaCyc, so a group may be only a fragment of its pathway.

- 3-sulfino-L-alanine(1-) + 2-oxoglutarate(2-) + H+ -> 3-sulfinylpyruvic acid + L-glutamate(1-) in the cytoplasm. 3-sulfino-alanine transaminase (irreversible) (EC 2.6.1.1), encoded by HGNC:4432.
- 3-sulfinylpyruvic acid + H2O -> H+ + pyruvate + hydrogensulfite in the cytoplasm. 3-sulfinopyruvate hydrolase (spotaneous reaction) (EC 3.13.1), no gene assigned.
- L-cysteine + H2O <-> hydrosulfide + H+ + ammonium + pyruvate in the cytoplasm. L-Cysteine L-homocysteine-lyase (deaminating) Cysteine metabolism EC:4.4.1.1, encoded by HGNC:2501.
- H+ + 3-mercaptopyruvate + hydrogensulfite -> hydroxidodioxidosulfidosulfate(1-) + pyruvate in the cytoplasm. 3-Mercaptopyruvate:cyanide sulfurtransferase Cysteine metabolism EC:2.8.1.2, encoded by HGNC:12388 or HGNC:7223.
- 2 ferricytochrome c [mitochondrion] + H2O [cytoplasm] + hydrogensulfite [cytoplasm] -> 2 ferrocytochrome c [mitochondrion] + 2 H+ [cytoplasm] + sulfate [cytoplasm]. sulfite oxidase (EC 1.8.2.1), encoded by HGNC:11460.
- 2-oxoglutarate(2-) + L-cysteine <-> L-glutamate(1-) + 3-mercaptopyruvate in the cytoplasm. cysteine transaminase (EC 2.6.1.1, 2.6.1.3), encoded by HGNC:4432.
- L-cysteate(1-) + 2-oxoglutarate(2-) <-> 3-sulfonatopyruvate(2-) + L-glutamate(1-) in the cytoplasm. L-Cysteate:2-oxoglutarate aminotransferase (EC 2.6.1.1), encoded by HGNC:4432.
- NAD(1-) + (S)-3-sulfonatolactate(2-) <-> 3-sulfonatopyruvate(2-) + H+ + NADH(2-) in the cytoplasm. L-sulfolactate dehydrogenase (NAD+) (EC 1.1.1.310), encoded by HGNC:17836 or HGNC:6970.
- hydrogen cyanide + 3-mercaptopyruvate -> H+ + pyruvate + thiocyanate in the cytoplasm. 3-mercaptopyruvate sulfurtransferase (EC 2.8.1.2), encoded by HGNC:7223.
- 3-sulfino-L-alanine(1-) + 2-oxoglutarate(2-) + H+ -> 3-sulfinylpyruvic acid + L-glutamate(1-) in the mitochondrion. 3-sulfino-alanine transaminase (irreversible), mitochondrial (EC 2.6.1.1), encoded by HGNC:4433.
- 3-sulfinylpyruvic acid + H2O -> H+ + pyruvate + hydrogensulfite in the mitochondrion. 3-sulfinopyruvate hydrolase (spotaneous reaction), mitochondrial (EC 3.13.1), no gene assigned.
- 2-oxoglutarate(2-) + L-cysteine <-> L-glutamate(1-) + 3-mercaptopyruvate in the mitochondrion. cysteine transaminase (mitochondrial) (EC 2.6.1.1, 2.6.1.3), encoded by HGNC:4433.
- L-cysteate(1-) + 2-oxoglutarate(2-) <-> 3-sulfonatopyruvate(2-) + L-glutamate(1-) in the mitochondrion. L-Cysteate:2-oxoglutarate aminotransferase, mitochondrial (EC 2.6.1.1), encoded by HGNC:4433.
- NAD(1-) + (S)-3-sulfonatolactate(2-) <-> 3-sulfonatopyruvate(2-) + H+ + NADH(2-) in the mitochondrion. L-sulfolactate dehydrogenase (NAD+), mitochondrial (EC 1.1.1.310), encoded by HGNC:6971.
- 5'-adenylyl sulfate(2-) + ATP(4-) -> ADP(3-) + H+ + 3'-phosphonato-5'-adenylyl sulfate(4-) in the cytoplasm. adenylyl-sulfate kinase (EC 2.7.1.25), encoded by HGNC:8603 or HGNC:8604.
- L-cysteinylglycine + H2O -> L-cysteine + glycine in the cytoplasm. alanyl aminopeptidase (cys-gly) (EC 3.4.11.1, 3.4.11.2, 3.4.11.23), encoded by HGNC:500.
- H2O + adenosine 3',5'-bismonophosphate(4-) -> AMP(2-) + phosphate in the cytoplasm. 3,5-bisphosphate nucleotidase (EC 3.1.3.7, 3.1.3.97), encoded by HGNC:1096.

Genes: HGNC:4432, HGNC:4433, HGNC:8603, HGNC:8604, HGNC:500, HGNC:1096, HGNC:7223, HGNC:17836, HGNC:6970, HGNC:6971, HGNC:2501, HGNC:12388, HGNC:11460